SRR9220652.asm1 (Gibbons-Lab/2021_microbiome_course_data): Butanoate metabolism
Organism: an organism or community that the file does not name
18 reactions and 12 genes.
The model file names no subsystems; reactions are grouped by the subsystem or pathway that their identifiers have in BiGG, VMH, KEGG or MetaCyc, so a group may be only a fragment of its pathway.

- Acetaldehyde + Acetyl-CoA + H+ + NADH ⇌ S-acetoin + CoA + NAD+ in the cytosol. AAAN, encoded by k141_40_55 and k141_40_56 and k141_61_16.
- Butanol + NADP+ → Butanal + H+ + NADPH in the cytosol. Alcohol dehydrogenase (butanol) NADP depnedent (EC 1.1.1.-, 1.1.1.1, 1.1.1.188, 1.1.1.2, 1.1.1.21), encoded by k141_5_11. KEGG R03545; MetaNetX MNXR95729.
- Butanal + H+ + NADH ⇌ 1-Butanol + NAD+ in the cytosol. Butanol synthase (EC 1.1.1.-), encoded by k141_0_10 or k141_150_8 or k141_171_30 or k141_5_11. Rhea 33199, 33200; KEGG R03544; MetaNetX MNXR95728.
- Butanal + H+ + NADPH → 1-Butanol + NADP+ in the cytosol. Butanol synthase (NADPH) (EC 1.1.1.-, 1.1.1.1, 1.1.1.188, 1.1.1.2, 1.1.1.21), encoded by k141_5_11. KEGG R03545; MetaNetX MNXR95729.
- (R)-3-Hydroxybutanoate + NAD+ ⇌ Acetoacetate + H+ + NADH in the cytosol. 3-HYDROXYBUTYRATE-DEHYDROGENASE-RXN (EC 1.1.1.30), encoded by k141_78_15. Rhea 20521, 20522; KEGG R01361; MetaNetX MNXR96232.
- Butanoyl-CoA + H+ + NADPH → Butanal + CoA + NADP+ in the cytosol. BNOCA, encoded by k141_5_11.
- Butanoyl-CoA + H+ + NADH → Butanal + CoA + NAD+ in the cytosol. Butyryl-coA reductase (NADH) (EC 1.2.1.10, 1.2.1.57, 1.2.1.87), encoded by k141_5_11. Rhea 22968, 22969; KEGG R01172; MetaNetX MNXR96320.
- R R 2 3 Butanediol + NAD+ ⇌ R Acetoin + H+ + NADH in the cytosol. R R  butanediol dehydrogenase (EC 1.1.1.4), encoded by k141_82_69. MetaNetX MNXR96327.
- R Acetoin + NAD+ → Diacetyl + H+ + NADH in the cytosol. Acetoin dehydrogenase (EC 1.1.1.303), encoded by k141_78_15. Rhea 22900, 22901; KEGG R02855; MetaNetX MNXR95419.
- Diacetyl + NADH + H+ → R Acetoin + NAD+ in the cytosol. ACTD_1, encoded by k141_136_43.
- R Acetoin + NADP+ → Diacetyl + H+ + NADPH in the cytosol. Acetoin dehydrogenase, encoded by k141_78_15. KEGG R02856; MetaNetX MNXR95421.
- Diacetyl + NADH + H+ → S-acetoin + NAD+ in the cytosol. SAOR, encoded by k141_136_43.
- ATP + Butyrate (n-C4:0) ⇌ ADP + Butanoyl phosphate in the cytosol. Butyrate kinase (EC 2.7.2.7), no gene assigned. MetaNetX MNXR96349.
- Butanoyl-CoA + Phosphate ⇌ Butanoyl phosphate + CoA in the cytosol. Phosphate butyryltransferase (EC 2.3.1.19), encoded by k141_92_7. Rhea 20892, 20893; KEGG R01174; MetaNetX MNXR102390.
- CO2 + H2O ⇌ H+ + Bicarbonate in the cytosol. HCO3 equilibration reaction (EC 4.2.1.1), encoded by k141_162_17 (can also be spontaneous). Rhea 10748, 10749; KEGG R00132, R10092; MetaNetX MNXR100482.
- 2 H+ + NADH + Succinic semialdehyde ⇌ 4-hydroxybutyrate + NAD+ in the cytosol. SSAH, no gene assigned.
- Acetyl-CoA + 4-hydroxybutyrate → 4-Hydroxybutanoyl-CoA + Acetate + H+ in the cytosol. A4HBCT, no gene assigned.
- 4-Hydroxybutanoyl-CoA → H2O + Vinylacetyl-CoA in the cytosol. 4-hydroxybutanoyl-CoA dehydratase, no gene assigned. KEGG R05337; MetaNetX MNXR95008.

Genes: k141_40_55, k141_40_56, k141_61_16, k141_78_15, k141_136_43, k141_5_11, k141_82_69, k141_0_10, k141_150_8, k141_171_30, k141_162_17, k141_92_7